MetaCyc:pentose phosphate pathway (non-oxidative branch) I in an organism or community that the file does not name
Subsystem of Model Exported from COBRA Toolbox (emilpaulitz/PCM), a genome-scale metabolic model of an organism or community that the file does not name. It holds 3 reactions and 4 genes.

reaction | equation | compartment | EC | gene rule | PMID
R01529: D-Ribulose-5-phosphate 3-epimerase | Ribulose 5-phosphate <-> Xylulose 5-phosphate | chloroplast | 5.1.3.1 | ATBay_0_5G60030 | -
R01067: D-Fructose 6-phosphate:D-glyceraldehyde-3-phosphate glycolaldehyde transferase | D-Fructose 6-phosphate + Glyceraldehyde 3-phosphate <-> 2 H+, proton + Xylulose 5-phosphate + Erythrose 4-phosphate | chloroplast | 2.2.1.1 | ATBay_0_2G44610 or ATBay_0_3G56200 | -
R08575: sedoheptulose-7-phosphate:D-glyceraldehyde-3-phosphate glyceronetransferase | 2 H+, proton + Glyceraldehyde 3-phosphate + Sedoheptulose 7-phosphate <-> D-Fructose 6-phosphate + Erythrose 4-phosphate | chloroplast | 2.2.1.2 | ATBay_0_5G21200 | -